Oxidative phosphorylation - Moraxella sp. K23
KEGG pathway morx00190
Organism: Moraxella sp. K23 (Prokaryotes > Bacteria > other Gammaproteobacteria > Moraxella)
Derived from the reference map by orthology, which does not show that the pathway is active here.
Only part of this genome's gene assignments is listed here.
Class: Metabolism > Energy metabolism

## Reactions
  Succinate + Quinone => Fumarate + Hydroquinone. Quinone + Succinate <=> Hydroquinone + Fumarate (R02164, EC 1.3.5.1). Catalysed by succinate dehydrogenase flavoprotein subunit: sdhA (MOXK23_18330); succinate dehydrogenase cytochrome b subunit: sdhC (MOXK23_18350); succinate dehydrogenase membrane anchor subunit: sdhD (MOXK23_18340).
  Ubiquinone + NADH + H+ => Ubiquinol + NAD+. Ubiquinone + NADH + H+ + 4 H+ <=> Ubiquinol + NAD+ + 4 H+ (R11945, EC 7.1.1.2). Catalysed by NADH-quinone oxidoreductase subunit A: ndhC (MOXK23_13920); NADH-quinone oxidoreductase subunit E: nuoE (MOXK23_13890); NADH-quinone oxidoreductase subunit F: nuoF (MOXK23_13880); NADH-quinone oxidoreductase subunit G: nuoG (MOXK23_13870); NADH-quinone oxidoreductase subunit H: nuoH (MOXK23_13860); NADH-quinone oxidoreductase subunit I: nuoI (MOXK23_13850); NADH-quinone oxidoreductase subunit J: nuoJ (MOXK23_13840); NADH-quinone oxidoreductase subunit K: nuoK (MOXK23_13830); NADH-quinone oxidoreductase subunit L: nuoL (MOXK23_13820); NADH-quinone oxidoreductase subunit M: nuoM (MOXK23_13810); NADH-quinone oxidoreductase subunit N: nuoN (MOXK23_13800).

## Other genes on the map
  ccoN (MOXK23_05870): cytochrome c oxidase cbb3-type subunit I [K00404; EC 7.1.1.9]
  ccoO (MOXK23_05860): cytochrome c oxidase cbb3-type subunit II [K00405]
  ccoP (MOXK23_05840): cytochrome c oxidase cbb3-type subunit III [K00406]
  petA (MOXK23_13430): ubiquinol-cytochrome c reductase iron-sulfur subunit [K00411; EC 7.1.1.8]
  cydA (MOXK23_12730): cytochrome bd ubiquinol oxidase subunit I [K00425; EC 7.1.1.7]
  cydB (MOXK23_12720): cytochrome bd ubiquinol oxidase subunit II [K00426; EC 7.1.1.7]
  ppk1 (MOXK23_15990): polyphosphate kinase [K00937; EC 2.7.4.1]
  atpB (MOXK23_00360): F-type H+-transporting ATPase subunit a [K02108]
  atpA (MOXK23_00400): F-type H+/Na+-transporting ATPase subunit alpha [K02111; EC 7.1.2.2, 7.2.2.1]
  atpD (MOXK23_00420): F-type H+/Na+-transporting ATPase subunit beta [K02112; EC 7.1.2.2, 7.2.2.1]
  atpG (MOXK23_00410): F-type H+-transporting ATPase subunit gamma [K02115]
  ppk2 (MOXK23_02300): polyphosphate kinase [K22468; EC 2.7.4.34]

## Modules complete in this genome
  Cytochrome c oxidase, cbb3-type (M00156)
  NADH:quinone oxidoreductase, prokaryotes (M00144)
  Succinate dehydrogenase, prokaryotes (M00149)
  Cytochrome bc1 complex respiratory unit (M00151)
  F-type ATPase, prokaryotes and chloroplasts (M00157)
